Biosynthesis of nucleotide sugars - Thermaerobacillus caldiproteolyticus
KEGG pathway acai01250
Organism: Thermaerobacillus caldiproteolyticus (Prokaryotes > Bacteria > Bacilli > Thermaerobacillus)
Projected from a reference pathway through KEGG orthologs, so not all of it need apply to this organism.
Class: Pathway map

## UDP-MurNAc biosynthesis, Fru-6P => UDP-MurNAc (module M00995, complete in this genome)
1. D-Fructose 6-phosphate => D-Glucosamine 6-phosphate. L-Glutamine + D-Fructose 6-phosphate <=> L-Glutamate + D-Glucosamine 6-phosphate (R00768, EC 2.6.1.16). Catalysed by glutamine---fructose-6-phosphate transaminase (isomerizing): glmS (ISX45_16625).
2. D-Glucosamine 6-phosphate => alpha-D-Glucosamine 1-phosphate. alpha-D-Glucosamine 1-phosphate <=> D-Glucosamine 6-phosphate (R02060, EC 5.4.2.10). Catalysed by phosphoglucosamine mutase: ISX45_16620.
3. alpha-D-Glucosamine 1-phosphate => N-Acetyl-alpha-D-glucosamine 1-phosphate. Acetyl-CoA + alpha-D-Glucosamine 1-phosphate <=> CoA + N-Acetyl-alpha-D-glucosamine 1-phosphate (R05332, EC 2.3.1.157). Catalysed by bifunctional UDP-N-acetylglucosamine pyrophosphorylase / glucosamine-1-phosphate N-acetyltransferase: glmU (ISX45_15920).
4. N-Acetyl-alpha-D-glucosamine 1-phosphate => UDP-N-acetyl-alpha-D-glucosamine. UTP + N-Acetyl-alpha-D-glucosamine 1-phosphate <=> Diphosphate + UDP-N-acetyl-alpha-D-glucosamine (R00416, EC 2.7.7.23). Catalysed by bifunctional UDP-N-acetylglucosamine pyrophosphorylase / glucosamine-1-phosphate N-acetyltransferase: glmU.
5. UDP-N-acetyl-alpha-D-glucosamine => UDP-N-acetyl-3-(1-carboxyvinyl)-D-glucosamine. Phosphoenolpyruvate + UDP-N-acetyl-alpha-D-glucosamine <=> UDP-N-acetyl-3-(1-carboxyvinyl)-D-glucosamine + Orthophosphate (R00660, EC 2.5.1.7). Catalysed by UDP-N-acetylglucosamine 1-carboxyvinyltransferase: murA (ISX45_14810), ISX45_15030.
6. UDP-N-acetyl-3-(1-carboxyvinyl)-D-glucosamine => UDP-N-acetylmuramate. UDP-N-acetylmuramate + NAD+ <=> UDP-N-acetyl-3-(1-carboxyvinyl)-D-glucosamine + NADH + H+ (R03191, EC 1.3.1.98). Catalysed by UDP-N-acetylmuramate dehydrogenase: murB (ISX45_02895). Alternatively: UDP-N-acetylmuramate + NADP+ <=> UDP-N-acetyl-3-(1-carboxyvinyl)-D-glucosamine + NADPH + H+ (R03192, EC 1.3.1.98). Catalysed by UDP-N-acetylmuramate dehydrogenase: murB.

## UDP-Glc biosynthesis, Glc => UDP-Glc (module M00549, complete in this genome)
1. alpha-D-Glucose => alpha-D-Glucose 6-phosphate. ATP + alpha-D-Glucose <=> ADP + alpha-D-Glucose 6-phosphate (R01786, EC 2.7.1.2). Catalysed by glucokinase: ISX45_10410.
2. alpha-D-Glucose 6-phosphate => D-Glucose 1-phosphate. D-Glucose 1-phosphate <=> alpha-D-Glucose 6-phosphate (R00959, EC 5.4.2.2). Catalysed by phosphoglucomutase: ISX45_00210.
3. D-Glucose 1-phosphate => UDP-glucose. UTP + D-Glucose 1-phosphate <=> Diphosphate + UDP-glucose (R00289, EC 2.7.7.9). Catalysed by UTP--glucose-1-phosphate uridylyltransferase: ISX45_01700, galU (ISX45_08350), galU (ISX45_14365).

## GDP-Man biosynthesis, Fru-6P => GDP-Man (module M01000, complete in this genome)
1. D-Fructose 6-phosphate <=> D-Mannose 6-phosphate. D-Mannose 6-phosphate <=> D-Fructose 6-phosphate (R00772, EC 5.3.1.8). Catalysed by mannose-6-phosphate isomerase: manA (ISX45_15400).
2. D-Mannose 6-phosphate <=> D-Mannose 1-phosphate (R01818, EC 5.4.2.8). Catalysed by mannose-1-phosphate guanylyltransferase / phosphomannomutase: ISX45_10465.
3. D-Mannose 1-phosphate => GDP-mannose. GTP + D-Mannose 1-phosphate <=> Diphosphate + GDP-mannose (R00885, EC 2.7.7.13). Catalysed by mannose-1-phosphate guanylyltransferase / phosphomannomutase: ISX45_10465.

## UDP-Gal biosynthesis, Gal => UDP-Gal (module M00554, complete in this genome)
1. alpha-D-Galactose => alpha-D-Galactose 1-phosphate. ATP + alpha-D-Galactose <=> ADP + alpha-D-Galactose 1-phosphate (R01092, EC 2.7.1.6). Catalysed by galactokinase: ISX45_08715.
2. alpha-D-Galactose 1-phosphate => UDP-alpha-D-galactose. UDP-glucose + alpha-D-Galactose 1-phosphate <=> D-Glucose 1-phosphate + UDP-alpha-D-galactose (R00955, EC 2.7.7.12). Catalysed by UDPglucose--hexose-1-phosphate uridylyltransferase: galT (ISX45_08705).

## UDP-GlcA/GalA biosynthesis, UDP-Glc => UDP-GlcA => UDP-GalA (module M00999, complete in this genome)
1. UDP-glucose => UDP-glucuronate. UDP-glucose + H2O + 2 NAD+ <=> UDP-glucuronate + 2 NADH + 2 H+ (R00286, EC 1.1.1.22). Catalysed by UDPglucose 6-dehydrogenase: ISX45_01695, ISX45_14525.
2. UDP-glucuronate <=> UDP-D-galacturonate (R01385, EC 5.1.3.6). Catalysed by UDP-glucuronate 4-epimerase: ISX45_11665.

## UDP-ManNAcA biosynthesis, UDP-GlcNAc => UDP-ManNAcA (module M01014, complete in this genome)
1. UDP-N-acetyl-alpha-D-glucosamine <=> UDP-N-acetyl-D-mannosamine (R00420, EC 5.1.3.14). Catalysed by UDP-N-acetylglucosamine 2-epimerase (non-hydrolysing): wecB (ISX45_14535).
2. UDP-N-acetyl-D-mannosamine => UDP-N-acetyl-D-mannosaminouronate. UDP-N-acetyl-D-mannosamine + 2 NAD+ + H2O <=> UDP-N-acetyl-D-mannosaminouronate + 2 NADH + 2 H+ (R03317, EC 1.1.1.336). Catalysed by UDP-N-acetyl-D-mannosaminuronic acid dehydrogenase: ISX45_14520.

## dTDP-L-Rha biosynthesis, Glc-1P => dTDP-L-Rha (module M00793, partly present)
1. D-Glucose 1-phosphate => dTDP-glucose. dTTP + D-Glucose 1-phosphate <=> Diphosphate + dTDP-glucose (R02328, EC 2.7.7.24). Catalysed by glucose-1-phosphate thymidylyltransferase: rfbA (ISX45_14150).
2. dTDP-glucose => dTDP-4-oxo-6-deoxy-D-glucose. dTDP-glucose <=> dTDP-4-oxo-6-deoxy-D-glucose + H2O (R06513, EC 4.2.1.46). Catalysed by dTDP-glucose 4,6-dehydratase: rfbB (ISX45_14145).
3. dTDP-4-oxo-6-deoxy-D-glucose => dTDP-4-dehydro-beta-L-rhamnose. Reaction R06514. No gene is listed for this step.
4. dTDP-4-dehydro-beta-L-rhamnose => dTDP-L-rhamnose. Reaction R02777. No gene is listed for this step.

## Further reactions
- UDP-N-acetyl-alpha-D-glucosamine => UDP-2-acetamido-2,6-dideoxy-beta-L-arabino-hexos-4-ulose. UDP-N-acetyl-alpha-D-glucosamine <=> UDP-2-acetamido-2,6-dideoxy-beta-L-arabino-hexos-4-ulose + H2O (R09697, EC 4.2.1.115). Catalysed by UDP-N-acetylglucosamine 4,6-dehydratase: ISX45_09970, pseB (ISX45_14180).
- UDP-2,4-bis(acetamido)-2,4,6-trideoxy-beta-L-altropyranose => 2,4-Bis(acetamido)-2,4,6-trideoxy-beta-L-altropyranose. UDP-2,4-bis(acetamido)-2,4,6-trideoxy-beta-L-altropyranose + H2O <=> 2,4-Bis(acetamido)-2,4,6-trideoxy-beta-L-altropyranose + UDP (R09834, EC 3.6.1.57). Catalysed by UDP-2,4-diacetamido-2,4,6-trideoxy-beta-L-altropyranose hydrolase: pseG (ISX45_14090).
- GDP-4-dehydro-6-deoxy-D-mannose => GDP-4-amino-4,6-dideoxy-alpha-D-mannose. GDP-4-amino-4,6-dideoxy-alpha-D-mannose + 2-Oxoglutarate <=> GDP-4-dehydro-6-deoxy-D-mannose + L-Glutamate (R10460, EC 2.6.1.102). Catalysed by perosamine synthetase: pseC (ISX45_14080).
- UDP-glucose <=> UDP-alpha-D-galactose (R00291, EC 5.1.3.2). Catalysed by UDP-glucose 4-epimerase: galE (ISX45_08710), ISX45_09960.
- D-Glucose 1-phosphate => ADP-glucose. ATP + D-Glucose 1-phosphate <=> Diphosphate + ADP-glucose (R00948, EC 2.7.7.27). Catalysed by glucose-1-phosphate adenylyltransferase: glgD (ISX45_12700), ISX45_12705.
- alpha-D-Glucose 6-phosphate <=> D-Fructose 6-phosphate (R13199, EC 5.3.1.9). Catalysed by glucose-6-phosphate isomerase: ISX45_13030.
- D-Fructose => D-Fructose 6-phosphate. ATP + D-Fructose <=> ADP + D-Fructose 6-phosphate (R00760, EC 2.7.1.4). Catalysed by fructokinase: ISX45_14635.

## Modules complete in this genome
- UDP-Glc biosynthesis, Glc => UDP-Glc (M00549)
- UDP-Gal biosynthesis, Gal => UDP-Gal (M00554)
- UDP-GlcNAc biosynthesis, prokaryotes, Fru-6P => UDP-GlcNAc (M00909)
- UDP-MurNAc biosynthesis, Fru-6P => UDP-MurNAc (M00995)
- UDP-GlcA/GalA biosynthesis, UDP-Glc => UDP-GlcA => UDP-GalA (M00999)
- UDP-ManNAcA biosynthesis, UDP-GlcNAc => UDP-ManNAcA (M01014)
- GDP-Man biosynthesis, Fru-6P => GDP-Man (M01000)
